# Benzoate degradation - Staphylococcus aureus subsp. aureus USA300_FPR3757 (CA-MRSA)
KEGG pathway saa00362
Organism: Staphylococcus aureus subsp. aureus USA300_FPR3757 (CA-MRSA) (Prokaryotes > Bacteria > Bacilli > Staphylococcus)
Projected from a reference pathway through KEGG orthologs, so not all of it need apply to this organism.
Class: Metabolism > Xenobiotics biodegradation and metabolism

Reactions
* Catechol => 2-Hydroxymuconate semialdehyde. Catechol + Oxygen <=> 2-Hydroxymuconate semialdehyde (R00816, EC 1.13.11.2). Catalysed by catechol 2,3-dioxygenase: SAUSA300_2461, SAUSA300_1088.
* 2-Hydroxymuconate <=> gamma-Oxalocrotonate (R03966, EC 5.3.2.6). Catalysed by 4-oxalocrotonate tautomerase: SAUSA300_1258.
* 3-Oxoadipyl-CoA => Succinyl-CoA + Acetyl-CoA. Succinyl-CoA + Acetyl-CoA <=> CoA + 3-Oxoadipyl-CoA (R00829, EC 2.3.1.16). Catalysed by acetyl-CoA acyltransferase: SAUSA300_0225.
* 3-Hydroxypimeloyl-CoA => 3-Oxopimeloyl-CoA. 3-Hydroxypimeloyl-CoA + NAD+ <=> 3-Oxopimeloyl-CoA + NADH + H+ (R05305, EC 1.1.1.35). Catalysed by 3-hydroxyacyl-CoA dehydrogenase: SAUSA300_0226.
* 3-Oxopimeloyl-CoA => Glutaryl-CoA. 3-Oxopimeloyl-CoA + CoA <=> Glutaryl-CoA + Acetyl-CoA (R05586, EC 2.3.1.16). Catalysed by acetyl-CoA acyltransferase: SAUSA300_0225.
* Glutaryl-CoA => Crotonoyl-CoA. Glutaryl-CoA + Electron-transferring flavoprotein <=> Crotonoyl-CoA + Reduced electron-transferring flavoprotein + CO2 (R02488, EC 1.3.8.6). Catalysed by glutaryl-CoA dehydrogenase: fadD (SAUSA300_0227).
* Acetoacetyl-CoA => Acetyl-CoA. 2 Acetyl-CoA <=> CoA + Acetoacetyl-CoA (R00238, EC 2.3.1.16, 2.3.1.9). Catalysed by acetyl-CoA C-acetyltransferase: vraB (SAUSA300_0560), SAUSA300_0355; acetyl-CoA acyltransferase: SAUSA300_0225.
* 3-Sulfocatechol => 2-Hydroxymuconate. 3-Sulfocatechol + Oxygen + H2O <=> 2-Hydroxymuconate + Sulfite (R07795, EC 1.13.11.2). Catalysed by catechol 2,3-dioxygenase: SAUSA300_2461, SAUSA300_1088.
